CoA synthesis in Prevotella disiens FB035-09AN
Subsystem of AGORA 1.03 Prevotella disiens FB035-09AN, a genome-scale metabolic model of Prevotella disiens FB035-09AN. It holds 10 reactions and 9 genes.

1. acyl-carrier protein synthase (ACPS1), EC 2.7.8.7
   apoprotein + CoA → acyl carrier protein + H+ + adenosine 3,5-bismonophosphate(4-)  (cytosol)
   Genes: g.3459.peg.1134

2. pantothenate synthase (PANTS), EC 6.3.2.1
   beta-alanine + ATP + (R)-Pantoate → AMP + H+ + (R)-Pantothenate + Diphosphate  (cytosol)
   Genes: 866771.4.peg.2077

3. Pantothenate Kinase (PNTK), EC 2.7.1.33
   ATP + (R)-Pantothenate → D-4-Phosphopantothenate + ADP + H+  (cytosol)
   Genes: 866771.4.peg.1859

4. Phosphopantothenate-Cysteine Ligase (PPNCL3), EC 6.3.2, 6.3.2.5
   D-4-Phosphopantothenate + ATP + L-cysteine → N-((R)-4-Phosphopantothenoyl)-L-cysteine + AMP + H+ + Diphosphate  (cytosol)
   Genes: 866771.4.peg.467

5. Phosphopantothenoylcysteine Decarboxylase (PPCDC), EC 4.1.1.36
   N-((R)-4-Phosphopantothenoyl)-L-cysteine + H+ → CO2 + Pantetheine 4-phosphate  (cytosol)
   Genes: 866771.4.peg.467

6. Phosphopantetheine Adenylyltransferase (Ec 2.7.7.3) (PTPAT)
   ATP + H+ + Pantetheine 4-phosphate → Dephospho-CoA + Diphosphate  (cytosol)
   Genes: 866771.4.peg.2461

7. Dephospho Coenzyme A Kinase (DPCOAK), EC 2.7.1.24
   ATP + Dephospho-CoA → ADP + CoA + H+  (cytosol)
   Genes: 866771.4.peg.2715

8. (R)-4-Phosphopantothenate:L-Cysteine Ligase Ec:6.3.2.5 (r0671)
   D-4-Phosphopantothenate + CTP + L-cysteine → N-((R)-4-Phosphopantothenoyl)-L-cysteine + CMP + H+ + Diphosphate  (cytosol)
   Genes: g.3459.peg.2004

9. 2 dehydropantoate formaldehyde lyase 3 methyl 2 oxobutanoate forming (2DHPL)
   2-Dehydropantoate ⇌ 3-methyl-2-oxobutanoate + formaldehyde  (cytosol)
   Genes: g.3459.peg.2769

10. 3-methyl-2-oxobutanoate hydroxymethyltransferase (MOHMT), EC 2.1.2.11
   3-methyl-2-oxobutanoate + H2O + 5,10-Methylenetetrahydrofolate → 2-Dehydropantoate + 5,6,7,8-Tetrahydrofolate  (cytosol)
   Genes: 866771.4.peg.221

Genes: g.3459.peg.2769, g.3459.peg.1134, 866771.4.peg.2715, 866771.4.peg.221, 866771.4.peg.2077, 866771.4.peg.1859, 866771.4.peg.467, 866771.4.peg.2461, g.3459.peg.2004